Path2Models BMID000000142191: One carbon pool by folate
Organism: Neisseria gonorrhoeae TCDC-NG08107
23 reactions and 11 genes.
The model assigns no subsystems; reactions are grouped by the KEGG pathway of their KEGG reaction, so a group may be only a fragment of its pathway. Arrows are two-way because the pipeline did not curate directions.

reaction | equation | compartment | EC | gene rule | PMID
MNXR5095_i: 5,10-Methylenetetrahydrofolate:dUMP C-methyltransferase | (6R)-5,10-methylenetetrahydrofolate + dUMP ⇌ dTMP + dihydrofolate(2-) | intracellular | 2.1.1.45 | NGTW08_1252 | -
MNXR14705_i: 5,6,7,8-tetrahydrofolate:NAD+ oxidoreductase | H(+) + NADH(2-) + dihydrofolate(2-) ⇌ (6S)-5,6,7,8-tetrahydrofolate + NAD(+) | intracellular | 1.5.1.3 | NGTW08_1656 | -
MNXR14999_i: dihydrofolate:NAD+ oxidoreductase | H(+) + NADH(2-) + folate ⇌ dihydrofolate(2-) + NAD(+) | intracellular | 1.5.1.3 | NGTW08_1656 | -
MNXR1561_i: 5,6,7,8-tetrahydrofolate:NADP+ oxidoreductase | H(+) + dihydrofolate(2-) + NADPH ⇌ NADP(+) + (6S)-5,6,7,8-tetrahydrofolate | intracellular | 1.5.1.3 | NGTW08_1656 | -
MNXR2269_i: dihydrofolate:NADP+ oxidoreductase | H(+) + NADPH + folate ⇌ dihydrofolate(2-) + NADP(+) | intracellular | 1.5.1.3 | NGTW08_1656 | -
MNXR3645_i: 5-methyltetrahydrofolate:NADP+ oxidoreductase | H(+) + (6R)-5,10-methylenetetrahydrofolate + NADPH ⇌ 5-methyltetrahydrofolate(2-) + NADP(+) | intracellular | 1.5.1.20, 1.7.99.5 | NGTW08_0693 | -
MNXR3644_i: 5-methyltetrahydrofolate:NAD+ oxidoreductase | H(+) + NADH(2-) + (6R)-5,10-methylenetetrahydrofolate ⇌ 5-methyltetrahydrofolate(2-) + NAD(+) | intracellular | 1.5.1.20 | NGTW08_0693 | -
MNXR3495_i: 5-Methyltetrahydrofolate:L-homocysteine S-methyltransferase | L-methionine zwitterion + (6S)-5,6,7,8-tetrahydrofolate ⇌ homocysteine zwitterion + 5-methyltetrahydrofolate(2-) | intracellular | 2.1.1.13, 2.1.1.14 | NGTW08_0694 | -
MNXR8683_i: 5-methyltetrahydrofolate:ferredoxin oxidoreductase | 2 H(+) + 2 reduced ferredoxin + (6R)-5,10-methylenetetrahydrofolate ⇌ 2 oxidized ferredoxin + 5-methyltetrahydrofolate(2-) | intracellular | 1.5.7.1 | NGTW08_0693 | -
MNXR14706_i: 5,6,7,8-tetrahydrofolate:NAD+ oxidoreductase | 2 H(+) + 2 NADH(2-) + folate ⇌ (6S)-5,6,7,8-tetrahydrofolate + 2 NAD(+) | intracellular | 1.5.1.3 | NGTW08_1656 | -
MNXR3643_i: 5,10-methylenetetrahydrofolate:NAD+ oxidoreductase | (6R)-5,10-methylenetetrahydrofolate + NAD(+) ⇌ NADH(2-) + (6R)-5,10-methenyltetrahydrofolate | intracellular | 1.5.1.15, 1.5.1.5 | NGTW08_1804 | -
MNXR15637_i: R04326 | H2O + N(1)-(5-phospho-D-ribosyl)glycinamide(1-) + (6R)-5,10-methenyltetrahydrofolate ⇌ 2 H(+) + N(2)-formyl-N(1)-(5-phospho-D-ribosyl)glycinamide(2-) + (6S)-5,6,7,8-tetrahydrofolate | intracellular | 2.1.2.2 | NGTW08_0203 | -
MNXR2551_i: 10-Formyltetrahydrofolate:5'-phosphoribosylglycinamide formyltransferase | H(+) + N(2)-formyl-N(1)-(5-phospho-D-ribosyl)glycinamide(2-) + (6S)-5,6,7,8-tetrahydrofolate ⇌ 10-formyltetrahydrofolate(2-) + N(1)-(5-phospho-D-ribosyl)glycinamide(1-) | intracellular | 2.1.2.2 | NGTW08_0203 or NGTW08_0043 or NGTW08_1359 | -
MNXR588_i: 10-Formyltetrahydrofolate:5'-phosphoribosyl-5-amino-4-imidazolecarboxamide formyltransferase | 10-formyltetrahydrofolate(2-) + 5-amino-1-(5-phospho-D-ribosyl)imidazole-4-carboxamide(2-) ⇌ 5-formamido-1-(5-phospho-D-ribosyl)imidazole-4-carboxamide(2-) + (6S)-5,6,7,8-tetrahydrofolate | intracellular | 2.1.2.3 | NGTW08_1359 or NGTW08_0043 or NGTW08_0203 | -
MNXR2619_i: 5,10-Methylenetetrahydrofolate:glycine hydroxymethyltransferase | (6R)-5,10-methylenetetrahydrofolate + H2O + glycine ⇌ L-serine + (6S)-5,6,7,8-tetrahydrofolate | intracellular | 2.1.2.1 | NGTW08_0756 or NGTW08_1306 | -
MNXR55550_i: S-aminomethyldihydrolipoylprotein:(6S)-tetrahydrofolate aminomethyltransferase (ammonia-forming) | NH4(+) + dihydrolipoylprotein + (6R)-5,10-methylenetetrahydrofolate ⇌ (6S)-5,6,7,8-tetrahydrofolate + S(8)-aminomethyldihydrolipoylprotein | intracellular | 2.1.2.10 | NGTW08_1306 or NGTW08_0756 | -
MNXR55425_i: 10-Formyltetrahydrofolate:L-methionyl-tRNA N-formyltransferase | (6S)-5,6,7,8-tetrahydrofolate + N-formylmethionyl-tRNA(fMet) ⇌ 10-formyltetrahydrofolate(2-) + Met-tRNA(Met) | intracellular | 2.1.2.9 | NGTW08_1933 | -
MNXR3641_i: 5,10-Methenyltetrahydrofolate 5-hydrolase (decyclizing) | H2O + (6R)-5,10-methenyltetrahydrofolate ⇌ H(+) + 10-formyltetrahydrofolate(2-) | intracellular | 3.5.4.9, 6.3.4.3 | NGTW08_1804 | -
MNXR2319_i: Formate:tetrahydrofolate ligase (ADP-forming) | ATP + formate + (6S)-5,6,7,8-tetrahydrofolate ⇌ 10-formyltetrahydrofolate(2-) + ADP + phosphate | intracellular | 3.5.4.9, 6.3.4.3 | NGTW08_0043 or NGTW08_0203 or NGTW08_1359 | -
MNXR14707_i: 5,6,7,8-tetrahydrofolate:NADP+ oxidoreductase | 2 H(+) + 2 NADPH + folate ⇌ 2 NADP(+) + (6S)-5,6,7,8-tetrahydrofolate | intracellular | 1.5.1.3 | NGTW08_1656 | -
MNXR3642_i: 5,10-methylenetetrahydrofolate:NADP+ oxidoreductase | (6R)-5,10-methylenetetrahydrofolate + NADP(+) ⇌ (6R)-5,10-methenyltetrahydrofolate + NADPH | intracellular | 1.5.1.5 | NGTW08_1804 | -
MNXR55428_i: S-Aminomethyldihydrolipoylprotein:(6S)-tetrahydrofolate aminomethyltransferase (ammonia-forming) | H2O + (6R)-5,10-methenyltetrahydrofolate ⇌ H(+) + 5-Formyltetrahydrofolate | intracellular | 2.1.2.10 | NGTW08_1306 | -
MNXR14750_i: 5,10-Methylenetetrahydrofolate:D-alanine 2-hydroxymethyltransferase | D-alanine zwitterion + (6R)-5,10-methylenetetrahydrofolate + H2O ⇌ 2-methylserine zwitterion + (6S)-5,6,7,8-tetrahydrofolate | intracellular | 2.1.2.7 | NGTW08_0756 or NGTW08_1306 | -

Genes: NGTW08_0203, NGTW08_0043, NGTW08_1359, NGTW08_1252, NGTW08_0756, NGTW08_1306, NGTW08_1656, NGTW08_0693, NGTW08_1804, NGTW08_1933, NGTW08_0694